Fructose and mannose metabolism in Klebsiella pneumoniae VAKPC252
Subsystem of AGORA2 Klebsiella pneumoniae VAKPC252, a genome-scale metabolic model of Klebsiella pneumoniae VAKPC252, version 2.01. It holds 28 reactions and 64 genes.
Reactions are grouped by the subsystem they have in other AGORA2 strains.

1. ATP:D-allose 6-phosphotransferase (A6PT)
   D-Allose + ATP <-> ADP + D-Allose 6-phosphate + H+  (cytoplasm)
   Genes: WP_004150816.1

2. alpha-D-mannosyl-3-phosphoglycerate phosphohydrolase (AMPGPH)
   2-(alpha-D-Mannosyl)-3-phosphoglycerate + H2O <-> H+ + 2(alpha-D-Mannosyl)-D-glycerate + phosphate  (cytoplasm)
   Genes: WP_002895164.1

3. D-Fructose 2-phosphate phosphatase (DF2PP)
   beta-D-Fructose 2-phosphate + H2O <-> D-Fructose + H+ + phosphate  (cytoplasm)
   Genes: WP_002911505.1

4. Hexokinase (D-Fructose:ATP) (HEX7), EC 2.7.1.1, 2.7.1.4
   ATP + D-Fructose -> ADP + D-Fructose 6-phosphate + H+  (cytoplasm)

5. ADP:D-fructose-6-phosphate 1-phosphotransferase (ADP1P)
   ADP + D-Fructose 6-phosphate <-> AMP + D-Fructose 1,6-bisphosphate + H+  (cytoplasm)
   Genes: HK40_RS16095 or HK40_RS17980 or WP_002882537.1 or WP_002886941.1 or WP_004153884.1 or HK40_RS21735 or HK40_RS23580

6. mannitol-1-phosphate 5-dehydrogenase (M1PD), EC 1.1.1.17
   D-Mannitol 1-phosphate + NAD+ <-> D-Fructose 6-phosphate + H+ + NADH  (cytoplasm)
   Genes: HK40_RS24750 or WP_004152045.1 or HK40_RS24750 or WP_004152045.1

7. Mannose-6-Phosphate Isomerase (MAN6PI), EC 5.3.1.8
   D-Mannose 6-phosphate <-> D-Fructose 6-phosphate  (cytoplasm)
   Genes: HK40_RS00175 or WP_002903312.1 or HK40_RS23955

8. sorbitol-6-phosphate dehydrogenase (SBTPD), EC 1.1.1.140
   NAD+ + D-Sorbitol 6-phosphate <-> D-Fructose 6-phosphate + H+ + NADH  (cytoplasm)
   Genes: HK40_RS12875 or WP_002884614.1 or HK40_RS11140 or HK40_RS12875 or WP_002884614.1 or HK40_RS11140

9. Ketohexokinase (KHK), EC 2.7.1.3
   ATP + D-Fructose -> ADP + D-Fructose 1-phosphate + H+  (cytoplasm)
   Genes: HK40_RS18190

10. D-Fructose 1-Phosphate D-Glyceraldehyde-3-Phosphate-Lyase (FBA2), EC 4.1.2.13
   D-Fructose 1-phosphate <-> Dihydroxyacetone phosphate + D-Glyceraldehyde  (cytoplasm)
   Genes: HK40_RS16100 or HK40_RS09910

11. L-fuculose 1-phosphate aldolase (FCLPA), EC 4.1.2.17
   L-Fuculose 1-phosphate <-> Dihydroxyacetone phosphate + (S)-lactaldehyde  (cytoplasm)
   Genes: HK40_RS04080 or HK40_RS23115

12. Rhamnulose-1-phosphate aldolase (RMPA), EC 4.1.2.19
   L-Rhamnulose 1-phosphate <-> Dihydroxyacetone phosphate + (S)-lactaldehyde  (cytoplasm)
   Genes: WP_002882882.1 or HK40_RS20220

13. Triokinase (TRIOK), EC 2.7.1.28
   ATP + D-Glyceraldehyde -> ADP + Glyceraldehyde 3-phosphate + H+  (cytoplasm)
   Genes: HK40_RS07350 or WP_002915222.1 or WP_002904836.1 or HK40_RS23775

14. D-mannitol dehydrogenase (MANAD_D), EC 1.1.1.67, 1.1.1.11
   D-Mannitol + NAD+ <-> D-Fructose + H+ + NADH  (cytoplasm)
   Genes: HK40_RS06660 or WP_002912678.1

15. xylose isomerase (XYLI2), EC 5.3.1.5
   D-glucose <-> D-Fructose  (cytoplasm)
   Genes: HK40_RS17575 or WP_002914200.1 or WP_002922139.1 or WP_002923185.1 or WP_002891476.1 or HK40_RS24820 or HK40_RS11110 or WP_002884631.1

16. ATP:erythritol 4-phosphotransferase (ETLPT)
   ATP + Erythritol <-> ADP + D-Erythritol 4-phosphate  (cytoplasm)
   Genes: HK40_RS24410 or WP_002922944.1

17. Fructose-2, 6-Bisphosphate 2-Phosphatase (FBP26), EC 3.1.3.46
   beta-D-fructofuranose 2,6-bisphosphate(4-) + H2O -> D-Fructose 6-phosphate + phosphate  (cytoplasm)
   Genes: HK40_RS20110 or HK40_RS15510

18. L-fucose isomerase (FCI), EC 5.3.1.25
   L-fucose <-> L-fuculose  (cytoplasm)
   Genes: HK40_RS04095 or WP_002915510.1

19. L-fuculokinase (FCLK), EC 2.7.1.51
   ATP + L-fuculose -> ADP + L-Fuculose 1-phosphate + H+  (cytoplasm)
   Genes: HK40_RS04100 or WP_004151082.1

20. Fucokinase (FK), EC 2.7.1.52
   ATP + L-fucose -> ADP + L-Fucose 1-phosphate + H+  (cytoplasm)
   Genes: WP_002912941.1 or WP_002917970.1 or HK40_RS06380

21. Hexokinase (D-Mannose:ATP) (HEX4), EC 2.7.1.1, 2.7.1.7
   ATP + D-Mannose -> ADP + H+ + D-Mannose 6-phosphate  (cytoplasm)

22. Alpha-galactosidase (EC 3.2.1.22) (MANA4)
   H2O + mannotriose (beta-1,4) <-> D-Galactose + Melibiose  (cytoplasm)
   Genes: HK40_RS05165 or WP_004151861.1 or HK40_RS20260

23. L-rhamnose isomerase (RMI), EC 5.3.1.14
   L-Rhamnose <-> L-Rhamnulose  (cytoplasm)
   Genes: WP_004150375.1 or HK40_RS20215 or HK40_RS20215 or WP_004150375.1

24. rhamnulokinase (RMK), EC 2.7.1.5
   ATP + L-Rhamnulose -> ADP + H+ + L-Rhamnulose 1-phosphate  (cytoplasm)
   Genes: HK40_RS20210 or WP_002882885.1

25. D-Sorbitol Dehydrogenase (D-Fructose Producing) (SBTD_D2), EC 1.1.1.14, 1.1.1.15
   NAD+ + D-glucitol -> D-Fructose + H+ + NADH  (cytoplasm)

26. D-Sorbitol oxidoreductase (SBTOR)
   NADP+ + D-glucitol <-> H+ + NADPH + L-Sorbose  (cytoplasm)

27. salicylaldehyde:NAD+ oxidoreductase (SCALDOR)
   H2O + NAD+ + Salicylaldehyde <-> 2 H+ + NADH + Salicylic acid, o-Hydroxybenzoic acid  (cytoplasm)
   Genes: WP_002905425.1 or HK40_RS10950 or WP_002920570.1 or WP_002913227.1 or HK40_RS05890

28. L-sorbose 1-phosphate reductase (SRBL1PR), EC 1.1.1.-
   NADPH + L-Sorbose 1-phosphate <-> NADP+ + D-Sorbitol 6-phosphate  (cytoplasm)
   Genes: WP_002884587.1 or HK40_RS11165

Genes: WP_004150816.1, HK40_RS16095, HK40_RS17980, WP_002882537.1, WP_002886941.1, WP_004153884.1, HK40_RS21735, HK40_RS23580, WP_002895164.1, WP_002911505.1, HK40_RS24410, WP_002922944.1, HK40_RS16100, HK40_RS09910, HK40_RS20110, HK40_RS15510, HK40_RS04095, WP_002915510.1, HK40_RS04100, WP_004151082.1, HK40_RS04080, HK40_RS23115, WP_002912941.1, WP_002917970.1, HK40_RS06380, HK40_RS18190, HK40_RS24750, WP_004152045.1, HK40_RS00175, WP_002903312.1, HK40_RS23955, HK40_RS05165, WP_004151861.1, HK40_RS20260, HK40_RS06660, WP_002912678.1, WP_004150375.1, HK40_RS20215, HK40_RS20210, WP_002882885.1, WP_002882882.1, HK40_RS20220, HK40_RS12875, WP_002884614.1, HK40_RS11140, WP_002905425.1, HK40_RS10950, WP_002920570.1, WP_002913227.1, HK40_RS05890, WP_002884587.1, HK40_RS11165, HK40_RS07350, WP_002915222.1, WP_002904836.1, HK40_RS23775, HK40_RS17575, WP_002914200.1, WP_002922139.1, WP_002923185.1, WP_002891476.1, HK40_RS24820, HK40_RS11110, WP_002884631.1